Organism: Alistipes finegoldii DSM 17242
Category: Metabolite Pathway / Metabolic
Propagated by homology from SMP0002038

Description
Cytidine and uridine are transported through their corresponding nucleoside hydrogen symporters. Once cytidine is incorporated into the cytosol, it is deaminated through a reaction with water and a hydrogen ion through a cytidine deaminase resulting in the release of ammonium and uridine. Uridine is then lyased by a phosphate through a uridine phosphorylase resulting in the release of a uracil and an alpha-D-ribose-1-phosphate. This compound is then transformed into an isomer D-ribose 5-phosphate through an alpha-D-ribose 1,5-phosphomutase. This compound is then incorporated into the pentose phosphate pathway.

Pathway: Pyrimidine Ribonucleosides Degradation (SMP0497978)